Pathway: Starch and sucrose metabolism - Methanosarcina barkeri 3
KEGG pathway mbak00500
Organism: Methanosarcina barkeri 3 (Prokaryotes > Archaea > Methanobacteriota > Methanosarcina)
Projected from a reference pathway through KEGG orthologs, so not all of it need apply to this organism.
Class: Metabolism > Carbohydrate metabolism

Glycogen degradation, glycogen => glucose-6P (module M00855, partly present):
1. Starch => D-Glucose 1-phosphate. Starch + Orthophosphate <=> Amylose + D-Glucose 1-phosphate (R02111, EC 2.4.1.1). Catalysed by glycogen phosphorylase: MSBR3_0937.
2. D-Glucose 1-phosphate <=> D-Glucose 6-phosphate (R08639, EC 5.4.2.2). Catalysed by phosphomannomutase / phosphoglucomutase: MSBR3_2120.

Further reactions:
- D-Glucose 1-phosphate => UDP-glucose. UTP + D-Glucose 1-phosphate <=> Diphosphate + UDP-glucose (R00289, EC 2.7.7.9). Catalysed by UTP--glucose-1-phosphate uridylyltransferase: MSBR3_3326, MSBR3_0266.
- D-Glucose 6-phosphate <=> D-Fructose 6-phosphate (R00771, EC 5.3.1.9). Catalysed by glucose-6-phosphate isomerase, archaeal: MSBR3_1758.
- Starch <=> Dextrin + Maltose (R02112, EC 3.2.1.1). Catalysed by alpha-amylase: MSBR3_3056; alpha-amylase: MSBR3_3057.
- Maltodextrin => Maltose. Maltodextrin + H2O <=> Maltose (R11262, EC 3.2.1.1). Catalysed by alpha-amylase: MSBR3_3056; alpha-amylase: MSBR3_3057.
- D-Fructose => D-Fructose 6-phosphate. ATP + D-Fructose <=> ADP + D-Fructose 6-phosphate (R00760, EC 2.7.1.4). Catalysed by fructokinase: MSBR3_0366.
